GEM_ADVE_OB3b_sMMO (junwony/OB3b_GEM): Glycolysis / Gluconeogenesis
Organism: an organism or community that the file does not name
14 reactions and 16 genes.
The model file names no subsystems; reactions are grouped by the subsystem or pathway that their identifiers have in BiGG, VMH, KEGG or MetaCyc, so a group may be only a fragment of its pathway.

1. D-Glyceraldehyde-3-phosphate:NAD+ oxidoreductase(phosphorylating), EC 1.2.1.12, 1.2.1.59
   NAD + Phosphate + Glyceraldehyde3-phosphate <=> NADH + H+ + 1,3-Bisphospho-D-glycerate  (cytosol)
   Genes: ADVE02_v2_12639
   Rhea 10303; KEGG R01061; MetaNetX MNXR100040

2. ATP:3-phospho-D-glycerate 1-phosphotransferase, EC 2.7.2.3
   ATP + 3-Phosphoglycerate <=> ADP + 1,3-Bisphospho-D-glycerate  (cytosol)
   Genes: ADVE02_v2_12641
   Rhea 14804; KEGG R01512; MetaNetX MNXR141087, MNXR102538

3. Acetaldehyde:NAD+ oxidoreductase, EC 1.2.1.5, 1.2.1.3
   H2O + NAD + Acetaldehyde => NADH + Acetate + 2 H+  (cytosol)
   Genes: ADVE02_v2_12734 and ADVE02_v2_12055
   Rhea 25297, 25295; KEGG R00710; MetaNetX MNXR95749

4. Acetate:CoA ligase (AMP-forming), EC 6.2.1.1
   ATP + CoA + Acetate => PPi + AMP + Acetyl-CoA + H+  (cytosol)
   Genes: ADVE02_v2_13846 and ADVE02_v2_12231
   Rhea 23179; KEGG R00235; MetaNetX MNXR95413

5. (S)-Lactate:NAD+ oxidoreductase, EC 1.1.1.27
   NAD + L-Lactate <=> NADH + Pyruvate + H+  (cytosol)
   Genes: ADVE02_v2_11532
   Rhea 23447; KEGG R00703; MetaNetX MNXR101040

6. ATP:pyruvate 2-O-phosphotransferase, EC 2.7.1.40
   ATP + Pyruvate <=> ADP + Phosphoenolpyruvate + H+  (cytosol)
   Genes: ADVE02_v2_10417
   Rhea 18160; KEGG R00200; MetaNetX MNXR103371

7. 2-phospho-D-glycerate hydro-lyase (phosphoenolpyruvate-forming), EC 4.2.1.11
   2-Phospho-D-glycerate <=> H2O + Phosphoenolpyruvate  (cytosol)
   Genes: ADVE02_v2_13326
   Rhea 10167; KEGG R00658; MetaNetX MNXR97932

8. pyruvate:thiamin diphosphate acetaldehydetransferase (decarboxylating), EC 1.2.4.1, 4.1.1.1, 2.2.1.6
   Pyruvate + TPP + H+ => CO2 + 2-Hydroxyethyl-ThPP  (cytosol)
   Genes: (ADVE02_v2_13741 and ADVE02_v2_13743) or (ADVE02_v2_10248 and ADVE02_v2_10246)
   KEGG R00014; MetaNetX MNXR102428

9. D-glyceraldehyde-3-phosphate aldose-ketose-isomerase, EC 5.3.1.1
   Glyceraldehyde3-phosphate <=> Glycerone-phosphate  (cytosol)
   Genes: ADVE02_v2_10372
   Rhea 18588; KEGG R01015; MetaNetX MNXR104918

10. 2-Phospho-D-glycerate 2,3-phosphomutase, EC 5.4.2.11, 5.4.2.12, 5.4.2.1
   2-Phospho-D-glycerate <=> 3-Phosphoglycerate  (cytosol)
   Genes: ADVE02_v2_10663
   Rhea 15904; KEGG R01518; MetaNetX MNXR133115, MNXR102547

11. alpha-D-Glucose 6-phosphate ketol-isomerase, EC 5.1.3.15, 5.3.1.9
   D-glucose-6-phosphate <=> beta-D-Glucose 6-phosphate  (cytosol)
   Genes: ADVE02_v2_13044
   KEGG R02739; MetaNetX MNXR99911, MNXR99909

12. beta-D-Glucose 6-phosphate ketol-isomerase, EC 5.3.1.9
   beta-D-Glucose 6-phosphate <=> D-fructose-6-phosphate  (cytosol)
   Genes: ADVE02_v2_13044
   Rhea 11819; KEGG R03321; MetaNetX MNXR138461, MNXR99910

13. D-glucose-6-phosphate aldose-ketose-isomerase, EC 5.3.1.9
   D-glucose-6-phosphate <=> D-fructose-6-phosphate  (cytosol)
   Genes: ADVE02_v2_13044
   KEGG R00771; MetaNetX MNXR138699

14. alpha-D-Glucose 1-phosphate 1,6-phosphomutase, EC 5.4.2.2, 5.4.2.5
   D-glucose-6-phosphate => Glucose-1-phosphate  (cytosol)
   Rhea 23539; KEGG R08639, R00959; MetaNetX MNXR102528, MNXR102548

Genes: ADVE02_v2_10417, ADVE02_v2_12639, ADVE02_v2_12734, ADVE02_v2_12055, ADVE02_v2_13044, ADVE02_v2_11532, ADVE02_v2_10372, ADVE02_v2_12641, ADVE02_v2_10663, ADVE02_v2_13741, ADVE02_v2_13743, ADVE02_v2_10248, ADVE02_v2_10246, ADVE02_v2_13326, ADVE02_v2_13846, ADVE02_v2_12231